One subsystem of AGORA2 Escherichia coli ETEC H10407, a genome-scale metabolic model of Escherichia coli ETEC H10407, version 2.01: 16 reactions and 17 genes.

- ATP + 5-Phospho-alpha-D-ribose 1-diphosphate => Diphosphate + 1-(5-Phosphoribosyl)-ATP in the cytosol. ATP phosphoribosyltransferase (EC 2.4.2.17), encoded by 316401.4.2482_1.peg.
- H2O + 1-(5-Phosphoribosyl)-ATP => H+ + Diphosphate + 1-(5-Phosphoribosyl)-AMP in the cytosol. phosphoribosyl-ATP pyrophosphatase (EC 3.6.1.31), encoded by 316401.4.2489_5_4.peg.
- H2O + 1-(5-Phosphoribosyl)-AMP => 1-(5-Phosphoribosyl)-5-[(5-phosphoribosylamino)methylideneamino]imidazole-4-carboxamide in the cytosol. phosphoribosyl-AMP cyclohydrolase (EC 3.5.4.19), encoded by 316401.4.2489_5_4.peg.
- 1-(5-Phosphoribosyl)-5-[(5-phosphoribosylamino)methylideneamino]imidazole-4-carboxamide <=> 5-[(5-phospho-1-deoxyribulos-1-ylamino)methylideneamino]-1-(5-phosphoribosyl)imidazole-4-carboxamide in the cytosol. 1-(5-phosphoribosyl)-5-[(5-phosphoribosylamino)methylideneamino)imidazole-4-carboxamide isomerase (EC 5.3.1.16), encoded by 316401.4.2487_6.peg.
- L-glutamine + 5-[(5-phospho-1-deoxyribulos-1-ylamino)methylideneamino]-1-(5-phosphoribosyl)imidazole-4-carboxamide => 5-Amino-1-(5-Phospho-D-ribosyl)imidazole-4-carboxamide + D-erythro-1-(Imidazol-4-yl)glycerol 3-phosphate + L-glutamate + H+ in the cytosol. Imidazole-glycerol-3-phosphate synthase (EC 2.4.2.-), encoded by 316401.4.2486_7.peg.
- D-erythro-1-(Imidazol-4-yl)glycerol 3-phosphate => H2O + 3-(Imidazol-4-yl)-2-oxopropyl phosphate in the cytosol. imidazoleglycerol-phosphate dehydratase (EC 4.2.1.19), encoded by 316401.4.2485_11_8.peg.
- 2-Oxoglutarate + L-Histidinol phosphate <=> L-glutamate + 3-(Imidazol-4-yl)-2-oxopropyl phosphate in the cytosol. Histidinol-phosphate aminotransferase (EC 2.6.1.9), encoded by 316401.4.2484_9.peg.
- N-Formimidoyl-L-glutamate + H2O + H+ => Formamide + L-glutamate in the cytosol. formimidoylglutamase (EC 3.5.3.8), encoded by ETEC_RS23210.
- H2O + L-Histidinol phosphate => L-Histidinol + phosphate in the cytosol. histidinol-phosphatase (EC 3.1.3.15), encoded by 316401.4.2485_11_8.peg.
- H2O + L-Histidinol + 2 NAD+ => 3 H+ + L-histidine + 2 NADH in the cytosol. histidinol dehydrogenase (EC 1.1.1.23), encoded by 316401.4.2483_15.peg.
- H+ + L-histidine => CO2 + Histamine in the cytosol. Histidine Decarboxylase (EC 4.1.1.22, 4.1.1.28), encoded by ETEC_RS22950 or WP_001005586.1.
- L-Histidinol + NAD+ <=> H+ + L-Histidinal + NADH in the cytosol. L-histidinol:NAD+ oxidoreductase, encoded by (WP_014639951.1 or ETEC_RS11820) or (ETEC_RS11820 or WP_014639951.1).
- H2O + L-Histidinal + NAD+ => 2 H+ + L-histidine + NADH in the cytosol. L-histidinal:NAD+ oxidoreductase, encoded by (ETEC_RS11820 or WP_014639951.1) or (ETEC_RS11820 or WP_014639951.1).
- H2O + imidazole-4-acetaldehyde + NAD+ => 2 H+ + imidazol-4-ylacetate + NADH in the cytosol. Imidazole Acetaldeyde Dehydrogenase (EC 1.2.1.3), encoded by WP_000115953.1 or WP_000153502.1 or WP_000183980.1.
- H2O + Indole-3-acetamide => indole-3-acetate + Ammonium in the cytosol. iad[c] amidohydrolase (EC 3.5.1.4), encoded by ETEC_RS01305.
- H2O + N-Formyl-L-aspartate <=> L-aspartate + Formate in the cytosol. N-Formyl-L-aspartate amidohydrolase, encoded by ETEC_RS09800.

Genes: 316401.4.2482_1.peg, ETEC_RS23210, ETEC_RS22950, WP_001005586.1, 316401.4.2483_15.peg, WP_014639951.1, ETEC_RS11820, 316401.4.2485_11_8.peg, 316401.4.2484_9.peg, 316401.4.2486_7.peg, WP_000115953.1, WP_000153502.1, WP_000183980.1, ETEC_RS01305, ETEC_RS09800, 316401.4.2489_5_4.peg, 316401.4.2487_6.peg

Subsystem: Histidine metabolism